mandelate degradation I in an organism or community that the file does not name
Subsystem of bin_019 (David-Lee86/min-com-choc), a genome-scale metabolic model of an organism or community that the file does not name. It holds 5 reactions and 2 genes.

1. mandelate racemase (MANDELATE-RACEMASE-RXN)
   (R)-mandelate => (S)-mandelate  (cytosol)

2. (S)-2-hydroxy-2-phenylacetate:acceptor 2-oxidoreductase (MANDELATE-DEHYDROGENASE-RXN)
   (S)-mandelate + an oxidized electron carrier => phenylglyoxylate + a reduced two electron carrier  (cytosol)
   Genes: bin_019_contig15_174741_175130_-

3. benzoylformate carboxy-lyase (BENZOYLFORMATE-DECARBOXYLASE-RXN)
   phenylglyoxylate + H+ => CO2 + benzaldehyde  (cytosol)
   Genes: bin_019_contig15_759792_761486_-

4. Benzaldehyde:NAD+ oxidoreductase (BENZALDEHYDE-DEHYDROGENASE-NAD+-RXN)
   benzaldehyde + H2O + NAD+ => benzoate + NADH + 2 H+  (cytosol)

5. benzaldehyde:NADP+ oxidoreductase (BENZALDEHYDE-DEHYDROGENASE-NADP+-RXN)
   benzaldehyde + H2O + NADP+ => benzoate + NADPH + 2 H+  (cytosol)